A KEGG organism pathway
Organism: Leishmania orientalis (Eukaryotes > Protists > Euglenozoa > Kinetoplasts) (part 4 of 5)
Derived from the reference map by orthology, which does not show that the pathway is active here.

[Further reactions]
Propanoyl-CoA <=> 2-Methylacetoacetyl-CoA. Propanoyl-CoA + Acetyl-CoA <=> CoA + 2-Methylacetoacetyl-CoA (R00927, EC 2.3.1.16). Catalysed by acetyl-CoA acyltransferase: LSCM4_03255, LSCM4_03256, LSCM4_03257, LSCM4_03258, LSCM4_03259, LSCM4_03260, LSCM4_03261, LSCM4_03262, LSCM4_03263, LSCM4_03264, LSCM4_03265, LSCM4_04697.
Propanoyl-CoA <=> Enzyme N6-(S-propyldihydrolipoyl)lysine. Propanoyl-CoA + Enzyme N6-(dihydrolipoyl)lysine <=> CoA + Enzyme N6-(S-propyldihydrolipoyl)lysine (R10998, EC 2.3.1.168). Catalysed by 2-oxoisovalerate dehydrogenase E2 component (dihydrolipoyl transacylase): LSCM4_08022.
2-Oxoglutaramate <=> 2-Oxoglutarate. 2-Oxoglutaramate + H2O <=> 2-Oxoglutarate + Ammonia (R00269, EC 3.5.1.3). Catalysed by omega-amidase: LSCM4_05235 (92361119).
L-Glutamate <=> (S)-1-Pyrroline-5-carboxylate. (S)-1-Pyrroline-5-carboxylate + NAD+ + 2 H2O <=> L-Glutamate + NADH + H+ (R00707, EC 1.2.1.88). Catalysed by 1-pyrroline-5-carboxylate dehydrogenase: LSCM4_08217.
2-Oxoglutarate <=> L-Glutamate. L-Glutamate + NAD+ + H2O <=> 2-Oxoglutarate + Ammonia + NADH + H+ (R00243, EC 1.4.1.2). Catalysed by glutamate dehydrogenase: LSCM4_07277 (92363110).
(4R)-4-Hydroxy-2-oxoglutarate <=> L-erythro-4-Hydroxyglutamate. L-erythro-4-Hydroxyglutamate + 2-Oxoglutarate <=> (4R)-4-Hydroxy-2-oxoglutarate + L-Glutamate (R05052, EC 2.6.1.1). Catalysed by aspartate aminotransferase, cytoplasmic: LSCM4_01256; aspartate aminotransferase, mitochondrial: LSCM4_05322.
L-erythro-4-Hydroxyglutamate <=> L-1-Pyrroline-3-hydroxy-5-carboxylate. L-1-Pyrroline-3-hydroxy-5-carboxylate + NAD+ + 2 H2O <=> L-erythro-4-Hydroxyglutamate + NADH + H+ (R04444, EC 1.2.1.88). Catalysed by 1-pyrroline-5-carboxylate dehydrogenase: LSCM4_08217.
L-erythro-4-Hydroxyglutamate <=> L-1-Pyrroline-3-hydroxy-5-carboxylate. L-1-Pyrroline-3-hydroxy-5-carboxylate + NADP+ + 2 H2O <=> L-erythro-4-Hydroxyglutamate + NADPH + H+ (R04445, EC 1.2.1.88). Catalysed by 1-pyrroline-5-carboxylate dehydrogenase: LSCM4_08217.
L-erythro-4-Hydroxyglutamate <=> L-4-Hydroxyglutamate semialdehyde. L-erythro-4-Hydroxyglutamate + NADH + H+ <=> L-4-Hydroxyglutamate semialdehyde + NAD+ + H2O (R05051, EC 1.2.1.88). Catalysed by 1-pyrroline-5-carboxylate dehydrogenase: LSCM4_08217.
Pyridoxine <=> Pyridoxine phosphate. ATP + Pyridoxine <=> ADP + Pyridoxine phosphate (R01909, EC 2.7.1.35). Catalysed by pyridoxine kinase: LSCM4_02052 (92358022).
Glycine <=> L-Threonine. L-Threonine <=> Glycine + Acetaldehyde (R00751, EC 4.1.2.48). Catalysed by threonine aldolase: LSCM4_08347 (92364150).
Acetate <=> Acetyl adenylate. ATP + Acetate <=> Diphosphate + Acetyl adenylate (R00316, EC 6.2.1.1). Catalysed by acetyl-CoA synthetase: LSCM4_04669, LSCM4_04699.
Acetyl adenylate <=> Acetyl-CoA. Acetyl adenylate + CoA <=> AMP + Acetyl-CoA (R00236, EC 6.2.1.1). Catalysed by acetyl-CoA synthetase: LSCM4_04669, LSCM4_04699.
Acetaldehyde <=> Acetate. Acetaldehyde + NAD+ + H2O <=> Acetate + NADH + H+ (R00710, EC 1.2.1.3). Catalysed by aldehyde dehydrogenase (NAD+): LSCM4_04464.
Pyruvate <=> (R)-Lactate. (R)-Lactate + 2 Ferricytochrome c <=> Pyruvate + 2 Ferrocytochrome c + 2 H+ (R00197, EC 1.1.2.4). Catalysed by D-lactate dehydrogenase (cytochrome): LSCM4_04282 (92360203).
Pyruvate <=> Acetyl-CoA. Pyruvate + CoA + NAD+ <=> Acetyl-CoA + CO2 + NADH + H+ (R00209, EC 1.2.1.104). Catalysed by pyruvate dehydrogenase E1 component subunit alpha: LSCM4_07136 (92362974); pyruvate dehydrogenase E1 component subunit beta: LSCM4_04529 (92360447); dihydrolipoyl dehydrogenase: LSCM4_03026, LSCM4_03372, LSCM4_03629; pyruvate dehydrogenase E2 component (dihydrolipoyllysine-residue acetyltransferase): LSCM4_00281 (92356303), LSCM4_05772 (92361636).
Pyruvate <=> L-Cysteine. L-Cysteine + H2O <=> Hydrogen sulfide + Pyruvate + Ammonia (R00782, EC 4.4.1.13). Catalysed by kynurenine---oxoglutarate transaminase / cysteine-S-conjugate beta-lyase / glutamine---phenylpyruvate transaminase: LSCM4_02450; cysteine-S-conjugate beta-lyase: LSCM4_04874.
L-Cystine <=> Thiocysteine. L-Cystine + H2O <=> Pyruvate + Ammonia + Thiocysteine (R02408, EC 4.4.1.13). Catalysed by kynurenine---oxoglutarate transaminase / cysteine-S-conjugate beta-lyase / glutamine---phenylpyruvate transaminase: LSCM4_02450; cysteine-S-conjugate beta-lyase: LSCM4_04874.
L-Cysteate <=> 3-Sulfopyruvate. L-Cysteate + 2-Oxoglutarate <=> 3-Sulfopyruvate + L-Glutamate (R02433, EC 2.6.1.1). Catalysed by aspartate aminotransferase, cytoplasmic: LSCM4_01256; aspartate aminotransferase, mitochondrial: LSCM4_05322.
Pyruvate <=> Mercaptopyruvate. Mercaptopyruvate + Thioredoxin <=> Hydrogen sulfide + Pyruvate + Thioredoxin disulfide (R03105, EC 2.8.1.2). Catalysed by thiosulfate/3-mercaptopyruvate sulfurtransferase: LSCM4_08102 (92363912).
3-Sulfinylpyruvate <=> 3-Sulfino-L-alanine. 3-Sulfino-L-alanine + 2-Oxoglutarate <=> 3-Sulfinylpyruvate + L-Glutamate (R02619, EC 2.6.1.1). Catalysed by aspartate aminotransferase, cytoplasmic: LSCM4_01256; aspartate aminotransferase, mitochondrial: LSCM4_05322.
L-Cysteine + [Enzyme]-cysteine <=> [Enzyme]-S-sulfanylcysteine. [Enzyme]-cysteine + L-Cysteine <=> [Enzyme]-S-sulfanylcysteine + L-Alanine (R07460, EC 2.8.1.7). Catalysed by cysteine desulfurase: LSCM4_04180 (92360103).
Mercaptopyruvate <=> L-Cysteine. L-Cysteine + 2-Oxoglutarate <=> Mercaptopyruvate + Glutamate (R00896, EC 2.6.1.1). Catalysed by aspartate aminotransferase, cytoplasmic: LSCM4_01256; aspartate aminotransferase, mitochondrial: LSCM4_05322.
Phosphoenolpyruvate <=> Pyruvate. Nucleoside triphosphate + Pyruvate <=> NDP + Phosphoenolpyruvate (R02320, EC 2.7.1.40). Catalysed by pyruvate kinase: LSCM4_01180, LSCM4_01181, LSCM4_07449.
2-Oxoglutarate <=> Succinyl-CoA. 2-Oxoglutarate + CoA + NAD+ <=> Succinyl-CoA + CO2 + NADH + H+ (R08549, EC 1.2.1.105). Catalysed by 2-oxoglutarate dehydrogenase E1 component: LSCM4_00374, LSCM4_04161; dihydrolipoyl dehydrogenase: LSCM4_03026, LSCM4_03372, LSCM4_03629; 2-oxoglutarate dehydrogenase E2 component (dihydrolipoamide succinyltransferase): LSCM4_04008.
trans,trans-Farnesyl diphosphate <=> Squalene. 2 trans,trans-Farnesyl diphosphate + NADPH + H+ <=> Squalene + 2 Diphosphate + NADP+ (R06223, EC 2.5.1.21). Catalysed by farnesyl-diphosphate farnesyltransferase: LSCM4_03404.
Lanosterol <=> 4,4-Dimethyl-5alpha-cholesta-8,14,24-trien-3beta-ol. Lanosterol + 6 Reduced ferredoxin + 6 H+ + 3 Oxygen <=> 4,4-Dimethyl-5alpha-cholesta-8,14,24-trien-3beta-ol + Formate + 6 Oxidized ferredoxin + 4 H2O (R12323, EC 1.14.15.36). Catalysed by sterol 14alpha-demethylase: LSCM4_06050.
Succinate semialdehyde <=> 2,4-Dihydroxyhept-2-enedioate. Succinate semialdehyde + Pyruvate <=> 2,4-Dihydroxyhept-2-enedioate (R01647, EC 4.1.2.52). Catalysed by 4-hydroxy-2-oxoheptanedioate aldolase: LSCM4_04559 (92360476).
2-Methylpropanoyl-CoA <=> 2-Methylprop-2-enoyl-CoA. 2-Methylpropanoyl-CoA + Acceptor <=> 2-Methylprop-2-enoyl-CoA + Reduced acceptor (R02661, EC 1.3.8.5, 1.3.8.7). Catalysed by acyl-CoA dehydrogenase: LSCM4_07795; short-chain 2-methylacyl-CoA dehydrogenase: LSCM4_01456.
2-Methylprop-2-enoyl-CoA <=> (S)-3-Hydroxyisobutyryl-CoA. 2-Methylprop-2-enoyl-CoA + H2O <=> (S)-3-Hydroxyisobutyryl-CoA (R04224, EC 4.2.1.17). Catalysed by enoyl-CoA hydratase: LSCM4_03676.
(S)-3-Hydroxyisobutyryl-CoA <=> (S)-3-Hydroxyisobutyrate. (S)-3-Hydroxyisobutyryl-CoA + H2O <=> CoA + (S)-3-Hydroxyisobutyrate (R05064, EC 3.1.2.4). Catalysed by 3-hydroxyisobutyryl-CoA hydrolase: LSCM4_03057.
(S)-Methylmalonate semialdehyde <=> Methylmalonate. (S)-Methylmalonate semialdehyde + NAD+ + H2O <=> Methylmalonate + NADH + H+ (R03869, EC 1.2.1.3). Catalysed by aldehyde dehydrogenase (NAD+): LSCM4_04464.
2-Methylpropanoyl-CoA <=> [Dihydrolipoyllysine-residue (2-methylpropanoyl)transferase] S-(2-methylpropanoyl)dihydrolipoyllysine. 2-Methylpropanoyl-CoA + Enzyme N6-(dihydrolipoyl)lysine <=> CoA + [Dihydrolipoyllysine-residue (2-methylpropanoyl)transferase] S-(2-methylpropanoyl)dihydrolipoyllysine (R02662, EC 2.3.1.168). Catalysed by 2-oxoisovalerate dehydrogenase E2 component (dihydrolipoyl transacylase): LSCM4_08022.
L-Phenylalanine <=> Phenethylamine. L-Phenylalanine <=> Phenethylamine + CO2 (R00699, EC 4.1.1.28). Catalysed by aromatic-L-amino-acid/L-tryptophan decarboxylase: LSCM4_02167.
L-Phenylalanine <=> L-Tyrosine. Tetrahydrobiopterin + L-Phenylalanine + Oxygen <=> Dihydrobiopterin + L-Tyrosine + H2O (R01795, EC 1.14.16.1). Catalysed by phenylalanine-4-hydroxylase: LSCM4_03877 (92359805).
D-Ribulose 5-phosphate <=> D-Ribulose. ATP + D-Ribulose <=> ADP + D-Ribulose 5-phosphate (R01526, EC 2.7.1.16). Catalysed by L-ribulokinase: LSCM4_00004 (92356030).
GMP <=> GDP. GDP + H2O <=> GMP + Orthophosphate (R00328, EC 3.6.1.6). Catalysed by ectonucleoside triphosphate diphosphohydrolase 5/6: LSCM4_07170 (92363008).
Guanosine 3'-diphosphate 5'-triphosphate <=> Guanosine 3',5'-bis(diphosphate). Guanosine 3'-diphosphate 5'-triphosphate + H2O <=> Guanosine 3',5'-bis(diphosphate) + Orthophosphate (R03409, EC 3.6.1.11). Catalysed by exopolyphosphatase: LSCM4_08328 (92364131).
GDP <=> GTP. GTP + Pyruvate <=> GDP + Phosphoenolpyruvate (R00430, EC 2.7.1.40). Catalysed by pyruvate kinase: LSCM4_01180, LSCM4_01181, LSCM4_07449.
3',5'-Cyclic GMP <=> GMP. 3',5'-Cyclic GMP + H2O <=> GMP (R01234, EC 3.1.4.17). Catalysed by 3',5'-cyclic-nucleotide phosphodiesterase: LSCM4_07112 (92362950).
Guanosine <=> Guanine. Guanosine + H2O <=> Guanine + D-Ribose (R01677, EC 3.2.2.1). Catalysed by purine nucleosidase: LSCM4_03724 (92359654).
Guanine <=> GMP. GMP + Diphosphate <=> Guanine + 5-Phospho-alpha-D-ribose 1-diphosphate (R01229, EC 2.4.2.8). Catalysed by hypoxanthine phosphoribosyltransferase: LSCM4_05809 (92361673).
Xanthosine <=> Xanthine. Xanthosine + H2O <=> Xanthine + D-Ribose (R02143, EC 3.2.2.1). Catalysed by purine nucleosidase: LSCM4_03724.
Xanthine <=> Xanthosine 5'-phosphate. Xanthosine 5'-phosphate + Diphosphate <=> Xanthine + 5-Phospho-alpha-D-ribose 1-diphosphate (R02142, EC 2.4.2.8). Catalysed by hypoxanthine phosphoribosyltransferase: LSCM4_05809.
dGTP <=> dGMP. dGTP + H2O <=> dGMP + Diphosphate (R01855, EC 3.6.1.-). Catalysed by XTP/dITP diphosphohydrolase: LSCM4_00498 (92356510).
Deoxyguanosine <=> dGMP. dGMP + H2O <=> Deoxyguanosine + Orthophosphate (R01968, EC 3.1.3.89). Catalysed by 5'-deoxynucleotidase: LSCM4_01613 (92357595).
Dihydrofolate <=> Folate. Dihydrofolate + NAD+ <=> Folate + NADH + H+ (R02235, EC 1.5.1.3). Catalysed by dihydrofolate reductase / thymidylate synthase: LSCM4_07793.
Folate <=> Tetrahydrofolate. Tetrahydrofolate + 2 NAD+ <=> Folate + 2 NADH + 2 H+ (R00937, EC 1.5.1.3). Catalysed by dihydrofolate reductase / thymidylate synthase: LSCM4_07793.
Tetrahydrofolate <=> 10-Formyltetrahydrofolate. L-Methionyl-tRNA + 10-Formyltetrahydrofolate <=> Tetrahydrofolate + N-Formylmethionyl-tRNA (R03940, EC 2.1.2.9). Catalysed by methionyl-tRNA formyltransferase: LSCM4_02909 (92358863).
Folate <=> Tetrahydrofolate. Tetrahydrofolate + 2 NADP+ <=> Folate + 2 NADPH + 2 H+ (R00940, EC 1.5.1.3). Catalysed by dihydrofolate reductase / thymidylate synthase: LSCM4_07793.
Dihydrofolate <=> Folate. Dihydrofolate + NADP+ <=> Folate + NADPH + H+ (R02236, EC 1.5.1.3). Catalysed by dihydrofolate reductase / thymidylate synthase: LSCM4_07793.
Thiosulfate <=> Sulfite. Thiosulfate + Cyanide ion <=> Sulfite + Thiocyanate (R01931, EC 2.8.1.1). Catalysed by thiosulfate/3-mercaptopyruvate sulfurtransferase: LSCM4_08102.
AMP <=> Adenosine. ATP + Adenosine <=> ADP + AMP (R00185, EC 2.7.1.20). Catalysed by adenosine kinase: LSCM4_01086 (92357085), LSCM4_02012 (92357983), LSCM4_02013 (92357984).
Adenosine <=> Adenine. Adenosine + H2O <=> Adenine + D-Ribose (R01245, EC 3.2.2.1). Catalysed by purine nucleosidase: LSCM4_03724.
AMP <=> Adenine. AMP + Diphosphate <=> Adenine + 5-Phospho-alpha-D-ribose 1-diphosphate (R00190, EC 2.4.2.7). Catalysed by adenine phosphoribosyltransferase: LSCM4_04995 (92360903), LSCM4_04996 (92360904).
3',5'-Cyclic AMP <=> AMP. 3',5'-Cyclic AMP + H2O <=> AMP (R00191, EC 3.1.4.17, 3.1.4.53). Catalysed by 3',5'-cyclic-nucleotide phosphodiesterase: LSCM4_07112; cAMP-specific phosphodiesterase 4: LSCM4_03712 (92359642); cAMP-specific phosphodiesterase: LSCM4_07323 (92363153), LSCM4_07324 (92363154).
dATP <=> dADP. dATP + Pyruvate <=> dADP + Phosphoenolpyruvate (R01138, EC 2.7.1.40). Catalysed by pyruvate kinase: LSCM4_01180, LSCM4_01181, LSCM4_07449.
dADP <=> dAMP. ATP + dAMP <=> ADP + dADP (R01547, EC 2.7.4.3). Catalysed by adenylate kinase: LSCM4_00137, LSCM4_00770, LSCM4_00771, LSCM4_04598, LSCM4_05857, LSCM4_07555; adenylate kinase: LSCM4_02107.
dAMP <=> Deoxyadenosine. dAMP + H2O <=> Deoxyadenosine + Orthophosphate (R02088, EC 3.1.3.89). Catalysed by 5'-deoxynucleotidase: LSCM4_01613.
Deoxyadenosine <=> Deoxyinosine. Deoxyadenosine + H2O <=> Deoxyinosine + Ammonia (R02556, EC 3.5.4.4). Catalysed by adenosine deaminase: LSCM4_01394.
1-(5'-Phosphoribosyl)-5-amino-4-imidazolecarboxamide <=> 5-Amino-4-imidazolecarboxyamide. 1-(5'-Phosphoribosyl)-5-amino-4-imidazolecarboxamide + Diphosphate <=> 5-Amino-4-imidazolecarboxyamide + 5-Phospho-alpha-D-ribose 1-diphosphate (R04378, EC 2.4.2.7). Catalysed by adenine phosphoribosyltransferase: LSCM4_04995, LSCM4_04996.
Inosine <=> Hypoxanthine. Inosine + H2O <=> Hypoxanthine + D-Ribose (R01770, EC 3.2.2.1, 3.2.2.2). Catalysed by purine nucleosidase: LSCM4_03724; inosine/uridine nucleosidase: LSCM4_07157 (92362995).
IMP <=> Hypoxanthine. IMP + Diphosphate <=> Hypoxanthine + 5-Phospho-alpha-D-ribose 1-diphosphate (R01132, EC 2.4.2.8). Catalysed by hypoxanthine phosphoribosyltransferase: LSCM4_05809.
IMP <=> GMP. IMP + Ammonia + NADP+ <=> GMP + NADPH + H+ (R01134, EC 1.7.1.7). Catalysed by GMP reductase: LSCM4_06923 (92362767).
Dimethylallyl diphosphate <=> tRNA containing 6-isopentenyladenosine. Dimethylallyl diphosphate + tRNA adenine <=> Diphosphate + tRNA containing 6-isopentenyladenosine (R01122, EC 2.5.1.75). Catalysed by tRNA dimethylallyltransferase: LSCM4_03540 (92359472).
3-Methyl-2-oxobutanoic acid <=> [Dihydrolipoyllysine-residue (2-methylpropanoyl)transferase] S-(2-methylpropanoyl)dihydrolipoyllysine. 3-Methyl-2-oxobutanoic acid + Enzyme N6-(lipoyl)lysine <=> [Dihydrolipoyllysine-residue (2-methylpropanoyl)transferase] S-(2-methylpropanoyl)dihydrolipoyllysine + CO2 (R01701, EC 1.2.4.4). Catalysed by 2-oxoisovalerate dehydrogenase E1 component subunit alpha: LSCM4_05876; 2-oxoisovalerate dehydrogenase E1 component subunit beta: LSCM4_01183.
2-Oxobutanoate <=> 2-(alpha-Hydroxypropyl)thiamine diphosphate. 2-Oxobutanoate + Thiamin diphosphate <=> 2-(alpha-Hydroxypropyl)thiamine diphosphate + CO2 (R10996, EC 1.2.4.4). Catalysed by 2-oxoisovalerate dehydrogenase E1 component subunit alpha: LSCM4_05876; 2-oxoisovalerate dehydrogenase E1 component subunit beta: LSCM4_01183.
2-(alpha-Hydroxypropyl)thiamine diphosphate <=> Enzyme N6-(S-propyldihydrolipoyl)lysine. 2-(alpha-Hydroxypropyl)thiamine diphosphate + Enzyme N6-(lipoyl)lysine <=> Enzyme N6-(S-propyldihydrolipoyl)lysine + Thiamin diphosphate (R10997, EC 1.2.4.4). Catalysed by 2-oxoisovalerate dehydrogenase E1 component subunit alpha: LSCM4_05876; 2-oxoisovalerate dehydrogenase E1 component subunit beta: LSCM4_01183.
(S)-3-Methyl-2-oxopentanoic acid <=> [Dihydrolipoyllysine-residue (2-methylpropanoyl)transferase] S-(2-methylbutanoyl)dihydrolipoyllysine. (S)-3-Methyl-2-oxopentanoic acid + Enzyme N6-(lipoyl)lysine <=> [Dihydrolipoyllysine-residue (2-methylpropanoyl)transferase] S-(2-methylbutanoyl)dihydrolipoyllysine + CO2 (R04225, EC 1.2.4.4). Catalysed by 2-oxoisovalerate dehydrogenase E1 component subunit alpha: LSCM4_05876; 2-oxoisovalerate dehydrogenase E1 component subunit beta: LSCM4_01183.
(S)-2-Methylbutanoyl-CoA <=> [Dihydrolipoyllysine-residue (2-methylpropanoyl)transferase] S-(2-methylbutanoyl)dihydrolipoyllysine. (S)-2-Methylbutanoyl-CoA + Enzyme N6-(dihydrolipoyl)lysine <=> CoA + [Dihydrolipoyllysine-residue (2-methylpropanoyl)transferase] S-(2-methylbutanoyl)dihydrolipoyllysine (R03174, EC 2.3.1.168). Catalysed by 2-oxoisovalerate dehydrogenase E2 component (dihydrolipoyl transacylase): LSCM4_08022.
D-Fructose <=> D-Fructose 6-phosphate. ATP + D-Fructose <=> ADP + D-Fructose 6-phosphate (R00760, EC 2.7.1.1). Catalysed by hexokinase: LSCM4_05734, LSCM4_05736.
D-Fructose 1-phosphate <=> Glycerone phosphate. D-Fructose 1-phosphate <=> Glycerone phosphate + D-Glyceraldehyde (R02568, EC 4.1.2.13). Catalysed by fructose-bisphosphate aldolase, class I: LSCM4_00127, LSCM4_00128, LSCM4_00129.
alpha-D-Glucose <=> beta-D-Glucose (R01602, EC 5.1.3.3). Catalysed by aldose 1-epimerase: LSCM4_01271, LSCM4_01272, LSCM4_04657.
beta-D-Glucose <=> beta-D-Glucose 6-phosphate. ATP + beta-D-Glucose <=> ADP + beta-D-Glucose 6-phosphate (R01600, EC 2.7.1.1, 2.7.1.2). Catalysed by hexokinase: LSCM4_05734, LSCM4_05736; glucokinase: LSCM4_00242, LSCM4_00243.
Cytidine <=> Uridine. Cytidine + H2O <=> Uridine + Ammonia (R01878, EC 3.5.4.5). Catalysed by cytidine deaminase: LSCM4_06880 (92362724).
Uridine <=> Uracil. Uridine + H2O <=> Uracil + D-Ribose (R01080, EC 3.2.2.3). Catalysed by inosine/uridine nucleosidase: LSCM4_07157.
dUDP <=> dUMP. ATP + dUMP <=> ADP + dUDP (R02098, EC 2.7.4.9). Catalysed by dTMP kinase: LSCM4_06549.
L-Serine <=> D-Serine (R00589, EC 5.1.1.18). Catalysed by serine racemase: LSCM4_07779 (92363591).
L-Serine <=> L-Cysteine. L-Serine + Hydrogen sulfide <=> L-Cysteine + H2O (R00891, EC 4.2.1.22). Catalysed by cystathionine beta-synthase: LSCM4_06868.
L-Serine <=> 5,10-Methylenetetrahydromethanopterin. L-Serine + 5,6,7,8-Tetrahydromethanopterin <=> 5,10-Methylenetetrahydromethanopterin + Glycine + H2O (R09099, EC 2.1.2.1). Catalysed by glycine hydroxymethyltransferase: LSCM4_03999, LSCM4_04964.
D-Glycerate <=> 2-Hydroxy-3-oxopropanoate. D-Glycerate + NAD+ <=> 2-Hydroxy-3-oxopropanoate + NADH + H+ (R01745, EC 1.1.1.60). Catalysed by 2-hydroxy-3-oxopropionate reductase: LSCM4_01936 (92357909).
D-Glycerate <=> 2-Hydroxy-3-oxopropanoate. D-Glycerate + NADP+ <=> 2-Hydroxy-3-oxopropanoate + NADPH + H+ (R01747, EC 1.1.1.60). Catalysed by 2-hydroxy-3-oxopropionate reductase: LSCM4_01936.
Heme <=> Heme O. Heme + H2O + trans,trans-Farnesyl diphosphate <=> Heme O + Diphosphate (R07411, EC 2.5.1.141). Catalysed by heme o synthase: LSCM4_04815 (92360730).
Heme O <=> Heme A. Heme O + H2O + 2 Acceptor <=> Heme A + 2 Reduced acceptor (R07412, EC 1.17.99.9). Catalysed by heme a synthase: LSCM4_04036 (92359960).
Hydroxyproline <=> L-1-Pyrroline-3-hydroxy-5-carboxylate. Hydroxyproline + NAD+ <=> L-1-Pyrroline-3-hydroxy-5-carboxylate + NADH + H+ (R03291, EC 1.5.1.2). Catalysed by pyrroline-5-carboxylate reductase: LSCM4_08002.
Hydroxyproline <=> L-1-Pyrroline-3-hydroxy-5-carboxylate. Hydroxyproline + NADP+ <=> L-1-Pyrroline-3-hydroxy-5-carboxylate + NADPH + H+ (R03293, EC 1.5.1.2). Catalysed by pyrroline-5-carboxylate reductase: LSCM4_08002.
alpha-D-Ribose 1-phosphate <=> D-Ribose 5-phosphate (R01057, EC 5.4.2.2). Catalysed by phosphoglucomutase: LSCM4_01106, LSCM4_05780.
UMP <=> Uracil. UMP + Diphosphate <=> Uracil + 5-Phospho-alpha-D-ribose 1-diphosphate (R00966, EC 2.4.2.9). Catalysed by uracil phosphoribosyltransferase: LSCM4_00867 (92356869).
Thiamin diphosphate <=> Thiamin triphosphate. Thiamin diphosphate + ADP <=> Thiamin triphosphate + AMP (R11319, EC 2.7.4.3). Catalysed by adenylate kinase: LSCM4_00137, LSCM4_00770, LSCM4_00771, LSCM4_04598, LSCM4_05857, LSCM4_07555.
1-Phosphatidyl-D-myo-inositol <=> Inositol 1-phosphate. 1-Phosphatidyl-D-myo-inositol + H2O <=> Inositol 1-phosphate + 1,2-Diacyl-sn-glycerol (R03332, EC 3.1.4.11). Catalysed by phosphatidylinositol phospholipase C, delta: LSCM4_02218.
Inositol 1-phosphate <=> myo-Inositol. Inositol 1-phosphate + H2O <=> myo-Inositol + Orthophosphate (R01185, EC 3.1.3.25). Catalysed by myo-inositol-1(or 4)-monophosphatase: LSCM4_06989.
myo-Inositol + CDP-diacylglycerol <=> 1-Phosphatidyl-D-myo-inositol. CDP-diacylglycerol + myo-Inositol <=> CMP + 1-Phosphatidyl-D-myo-inositol (R01802, EC 2.7.8.11). Catalysed by CDP-diacylglycerol--inositol 3-phosphatidyltransferase: LSCM4_05258 (92361141).
1-Phosphatidyl-D-myo-inositol <=> 1-Phosphatidyl-1D-myo-inositol 3-phosphate. ATP + 1-Phosphatidyl-D-myo-inositol <=> ADP + 1-Phosphatidyl-1D-myo-inositol 3-phosphate (R03362, EC 2.7.1.137). Catalysed by phosphatidylinositol 3-kinase: LSCM4_05496 (92361369), LSCM4_06188 (92362047).
1-Phosphatidyl-1D-myo-inositol 4-phosphate <=> 1-Phosphatidyl-D-myo-inositol 4,5-bisphosphate. 1-Phosphatidyl-D-myo-inositol 4,5-bisphosphate + H2O <=> 1-Phosphatidyl-1D-myo-inositol 4-phosphate + Orthophosphate (R04404, EC 3.1.3.36). Catalysed by inositol polyphosphate 5-phosphatase INPP5B/F: LSCM4_07292 (92363124).
(GlcN)1 (Ino(acyl)-P)1 (Man)4 (EtN)1 (P)1 <=> (GlcN)1 (Ino(acyl)-P)1 (Man)4 (EtN)2 (P)2. Phosphatidylethanolamine + G00140 <=> 1,2-Diacyl-sn-glycerol + G00141 (R05923, EC 2.7.-.-). Catalysed by GPI ethanolamine phosphate transferase 3 subunit O: LSCM4_05317.
2-Polyprenyl-6-methoxy-1,4-benzoquinone <=> 2-Polyprenyl-3-methyl-6-methoxy-1,4-benzoquinone. 2-Polyprenyl-6-methoxy-1,4-benzoquinone + S-Adenosyl-L-methionine <=> 2-Polyprenyl-3-methyl-6-methoxy-1,4-benzoquinone + S-Adenosyl-L-homocysteine (R08774). Catalysed by 2-methoxy-6-polyprenyl-1,4-benzoquinol methylase: LSCM4_00572.
L-Homocysteine <=> L-Methionine. S-Methyl-L-methionine + L-Homocysteine <=> 2 L-Methionine (R11063, EC 2.1.1.10). Catalysed by homocysteine S-methyltransferase: LSCM4_00672 (92356682).
Sucrose <=> D-Glucose + D-Fructose. Sucrose + H2O <=> D-Fructose + D-Glucose (R00801, EC 3.2.1.26). Catalysed by beta-fructofuranosidase: LSCM4_04318 (92360239), LSCM4_04719 (92360634), LSCM4_04720 (92360635).
D-Glucuronolactone <=> D-Glucarate. D-Glucuronolactone + NAD+ + 2 H2O <=> D-Glucarate + NADH + H+ (R02957, EC 1.2.1.3). Catalysed by aldehyde dehydrogenase (NAD+): LSCM4_04464.
Indole-3-acetaldehyde <=> Indole-3-acetate. Indole-3-acetaldehyde + NAD+ + H2O <=> Indole-3-acetate + NADH + H+ (R02678, EC 1.2.1.3). Catalysed by aldehyde dehydrogenase (NAD+): LSCM4_04464.
L-Formylkynurenine <=> Formylanthranilate. L-Formylkynurenine + H2O <=> Formylanthranilate + L-Alanine (R03936, EC 3.7.1.3). Catalysed by kynureninase: LSCM4_05231.
Anthranilate <=> L-Kynurenine. L-Kynurenine + H2O <=> Anthranilate + L-Alanine (R00987, EC 3.7.1.3). Catalysed by kynureninase: LSCM4_05231.
L-Kynurenine <=> 4-(2-Aminophenyl)-2,4-dioxobutanoate. L-Kynurenine + 2-Oxoglutarate <=> 4-(2-Aminophenyl)-2,4-dioxobutanoate + L-Glutamate (R01956, EC 2.6.1.7). Catalysed by kynurenine---oxoglutarate transaminase / cysteine-S-conjugate beta-lyase / glutamine---phenylpyruvate transaminase: LSCM4_02450.
NAD+ <=> NADP+. ATP + NAD+ <=> ADP + NADP+ (R00104, EC 2.7.1.23). Catalysed by NAD+ kinase: LSCM4_07744 (92363556).
NAD+ <=> Nicotinamide. NAD+ + Histone N6-acetyl-L-lysine + H2O <=> Nicotinamide + Histone-L-lysine + O-Acetyl-ADP-ribose + H+ (R10633, EC 2.3.1.286). Catalysed by NAD-dependent protein deacetylase SIR2: LSCM4_05004 (92360912); NAD-dependent protein deacetylase/lipoamidase: LSCM4_00940 (92356940).
NAD+ <=> Nicotinamide. NAD+ + Protein N6-acetyl-L-lysine + H2O <=> Nicotinamide + Protein lysine + O-Acetyl-ADP-ribose + H+ (R10634, EC 2.3.1.286). Catalysed by NAD-dependent protein deacetylase SIR2: LSCM4_05004; NAD-dependent protein deacetylase/lipoamidase: LSCM4_00940.
dGDP <=> dGTP. dGTP + Pyruvate <=> dGDP + Phosphoenolpyruvate (R01858, EC 2.7.1.40). Catalysed by pyruvate kinase: LSCM4_01180, LSCM4_01181, LSCM4_07449.
dGDP <=> dGMP. ATP + dGMP <=> ADP + dGDP (R02090, EC 2.7.4.8). Catalysed by guanylate kinase: LSCM4_00236, LSCM4_02424.
Links Enzyme N6-(lipoyl)lysine + 4-Methyl-2-oxopentanoate and [Dihydrolipoyllysine-residue (2-methylpropanoyl)transferase] S-(3-methylbutanoyl)dihydrolipoyllysine. 4-Methyl-2-oxopentanoate + Enzyme N6-(lipoyl)lysine <=> [Dihydrolipoyllysine-residue (2-methylpropanoyl)transferase] S-(3-methylbutanoyl)dihydrolipoyllysine + CO2 (R01702, EC 1.2.4.4). Catalysed by 2-oxoisovalerate dehydrogenase E1 component subunit alpha: LSCM4_05876; 2-oxoisovalerate dehydrogenase E1 component subunit beta: LSCM4_01183.
Ascorbate <=> Dehydroascorbate. Ascorbate + Hydrogen peroxide <=> Dehydroascorbate + 2 H2O (R00644, EC 1.11.1.11). Catalysed by L-ascorbate peroxidase: LSCM4_00764 (92356772).
Ascorbate <=> Monodehydroascorbate. 2 Ascorbate + Hydrogen peroxide <=> 2 Monodehydroascorbate + 2 H2O (R09540, EC 1.11.1.11). Catalysed by L-ascorbate peroxidase: LSCM4_00764.
Pyridoxamine phosphate <=> Pyridoxamine. ATP + Pyridoxamine <=> ADP + Pyridoxamine phosphate (R02493, EC 2.7.1.35). Catalysed by pyridoxine kinase: LSCM4_02052.
D-Gluconic acid <=> 6-Phospho-D-gluconate. ATP + D-Gluconic acid <=> ADP + 6-Phospho-D-gluconate (R01737, EC 2.7.1.12). Catalysed by gluconokinase: LSCM4_03854 (92359782).
O-Phospho-L-serine <=> L-Cysteine. O-Phospho-L-serine + Hydrogen sulfide <=> L-Cysteine + Orthophosphate (R07274, EC 2.5.1.47). Catalysed by cysteine synthase: LSCM4_00386.
Androstenedione <=> 5alpha-Androstane-3,17-dione. 5alpha-Androstane-3,17-dione + NADP+ <=> Androstenedione + NADPH + H+ (R10242, EC 1.3.1.22). Catalysed by 3-oxo-5-alpha-steroid 4-dehydrogenase 1: LSCM4_06957.
Estrone <=> Estradiol-17beta. Estradiol-17beta + NAD+ <=> Estrone + NADH + H+ (R02352, EC 1.1.1.62). Catalysed by 17beta-estradiol 17-dehydrogenase / very-long-chain 3-oxoacyl-CoA reductase: LSCM4_00758 (92356766).
Estriol <=> 16alpha-Hydroxyestrone. Estriol + NAD+ <=> 16alpha-Hydroxyestrone + NADH + H+ (R04681, EC 1.1.1.62). Catalysed by 17beta-estradiol 17-dehydrogenase / very-long-chain 3-oxoacyl-CoA reductase: LSCM4_00758.
Estriol <=> 16alpha-Hydroxyestrone. Estriol + NADP+ <=> 16alpha-Hydroxyestrone + NADPH + H+ (R04682, EC 1.1.1.62). Catalysed by 17beta-estradiol 17-dehydrogenase / very-long-chain 3-oxoacyl-CoA reductase: LSCM4_00758.
Estrone <=> Estradiol-17beta. Estradiol-17beta + NADP+ <=> Estrone + NADPH + H+ (R02353, EC 1.1.1.62). Catalysed by 17beta-estradiol 17-dehydrogenase / very-long-chain 3-oxoacyl-CoA reductase: LSCM4_00758.
Thymidine <=> dTMP. ATP + Thymidine <=> ADP + dTMP (R01567, EC 2.7.1.21). Catalysed by thymidine kinase: LSCM4_05853 (92361717).
Thymidine <=> dTMP. dTMP + H2O <=> Thymidine + Orthophosphate (R01569, EC 3.1.3.89). Catalysed by 5'-deoxynucleotidase: LSCM4_01613.
3-Oxopimeloyl-CoA <=> Glutaryl-CoA. 3-Oxopimeloyl-CoA + CoA <=> Glutaryl-CoA + Acetyl-CoA (R05586, EC 2.3.1.16). Catalysed by acetyl-CoA acyltransferase: LSCM4_03255, LSCM4_03256, LSCM4_03257, LSCM4_03258, LSCM4_03259, LSCM4_03260, LSCM4_03261, LSCM4_03262, LSCM4_03263, LSCM4_03264, LSCM4_03265, LSCM4_04697.
Biotin <=> Biotinyl-5'-AMP. ATP + Biotin <=> Diphosphate + Biotinyl-5'-AMP (R01074, EC 6.3.4.15). Catalysed by BirA family transcriptional regulator, biotin operon repressor / biotin---[acetyl-CoA-carboxylase] ligase: LSCM4_03193 (92359141).
Biotinyl-5'-AMP <=> Holo-[carboxylase]. Biotinyl-5'-AMP + Apo-[carboxylase] <=> AMP + Holo-[carboxylase] (R05145, EC 6.3.4.15). Catalysed by BirA family transcriptional regulator, biotin operon repressor / biotin---[acetyl-CoA-carboxylase] ligase: LSCM4_03193.
HCO3- <=> CO2. HCO3- + H+ <=> CO2 + H2O (R10092, EC 4.2.1.1). Catalysed by carbonic anhydrase: LSCM4_07759 (92363571).
Tetrahydrobiopterin <=> Dihydrobiopterin. Dihydrobiopterin + NADH + H+ <=> Tetrahydrobiopterin + NAD+ (R01793, EC 1.5.1.34). Catalysed by dihydropteridine reductase: LSCM4_01167 (92357164).
Tetrahydrobiopterin <=> Dihydrobiopterin. Dihydrobiopterin + NADPH + H+ <=> Tetrahydrobiopterin + NADP+ (R01794, EC 1.5.1.34). Catalysed by dihydropteridine reductase: LSCM4_01167.
Tetrahydrobiopterin <=> 4a-Hydroxytetrahydrobiopterin. L-Phenylalanine + Tetrahydrobiopterin + Oxygen <=> L-Tyrosine + 4a-Hydroxytetrahydrobiopterin (R07211, EC 1.14.16.1). Catalysed by phenylalanine-4-hydroxylase: LSCM4_03877.
4a-Hydroxytetrahydrobiopterin <=> Dihydrobiopterin. 4a-Hydroxytetrahydrobiopterin <=> Dihydrobiopterin + H2O (R04734, EC 4.2.1.96). Catalysed by 4a-hydroxytetrahydrobiopterin dehydratase: LSCM4_05955 (92361818).
Very-long-chain acyl-CoA <=> Very-long-chain trans-2,3-dehydroacyl-CoA. Very-long-chain acyl-CoA + NADP+ <=> Very-long-chain trans-2,3-dehydroacyl-CoA + NADPH + H+ (R10828, EC 1.3.1.93). Catalysed by very-long-chain enoyl-CoA reductase: LSCM4_04535 (92360453).
Sphinganine 1-phosphate <=> Ethanolamine phosphate. Sphinganine 1-phosphate <=> Ethanolamine phosphate + Hexadecanal (R02464, EC 4.1.2.27). Catalysed by sphinganine-1-phosphate aldolase: LSCM4_02155.
Sphinganine <=> Sphinganine 1-phosphate. Sphinganine 1-phosphate + H2O <=> Sphinganine + Orthophosphate (R06520, EC 3.1.3.4). Catalysed by phospholipid phosphatase: LSCM4_07046.
Sphingosine <=> Sphingosine 1-phosphate. Sphingosine 1-phosphate + H2O <=> Sphingosine + Orthophosphate (R06521, EC 3.1.3.4). Catalysed by phospholipid phosphatase: LSCM4_07046.
N-Acylsphingosine <=> Ceramide 1-phosphate. Ceramide 1-phosphate + H2O <=> N-Acylsphingosine + Orthophosphate (R06522, EC 3.1.3.4). Catalysed by phospholipid phosphatase: LSCM4_07046.
N-Acylsphingosine <=> Sphingomyelin. N-Acylsphingosine + Phosphatidylcholine <=> Sphingomyelin + 1,2-Diacyl-sn-glycerol (R08969, EC 2.7.8.27). Catalysed by sphingomyelin synthase / ceramide phosphoethanolamine synthase / phosphatidylethanolamine phospholipase C: LSCM4_01700 (92357681).

The pathway described above: Metabolic pathways - Leishmania orientalis
KEGG pathway loi01100
